AGORA2 Mycobacterium abscessus 3A 0930 S, a genome-scale metabolic model of Mycobacterium abscessus 3A 0930 S: subsystems with one or two reactions
Reactions are grouped by the subsystem they have in other AGORA2 strains.

Polycyclic aromatic hydrocarbon degradation
1. Salicylate hydroxylase (EC 1.14.13.1)
   1-Hydroxy-2-naphthoate + 2 H+ + NADH + O2 -> 1,2-Naphthalenediol + CO2 + H2O + NAD+  (cytoplasm)
   Genes: HJ92_RS24180 or HJ92_RS16515 or HJ92_RS09090
2. salicylate,NADH:oxygen oxidoreductase (1-hydroxylating, decarboxylating), EC 1.14.13.1
   H+ + NADH + O2 + Salicylic acid, o-Hydroxybenzoic acid -> Catechol + CO2 + H2O + NAD+  (cytoplasm)
   Genes: HJ92_RS16515 or HJ92_RS09090 or HJ92_RS24180

Carbon fixation pathways in prokaryotes
1. 3-Hydroxypropionyl-CoA hydro-lyase
   3-hydroxypropanoyl-CoA(4-) <-> H2O + acryloyl-CoA(4-)  (cytoplasm)
   Genes: HJ92_RS23365 or HJ92_RS20130 or HJ92_RS23025 or HJ92_RS02635 or HJ92_RS06245 or HJ92_RS09340 or HJ92_RS15405 or HJ92_RS22760 or HJ92_RS22660 or HJ92_RS23355 or HJ92_RS17340 or HJ92_RS08825 or HJ92_RS03410 or HJ92_RS06255 or HJ92_RS02725 or HJ92_RS23035 or HJ92_RS04710 or HJ92_RS08985 or HJ92_RS12130 or HJ92_RS24120 or HJ92_RS10095

Aminobenzoate degradation
1. 4-Nitrophenyl phosphate phosphohydrolase, EC 3.1.3.1, 3.1.3.2, 3.1.3.41
   4-nitrophenyl phosphate(2-) + H2O -> H+ + phosphate + 4-Hydroxynitrobenzene, p-Nitrophenol  (cytoplasm)
   Genes: HJ92_RS00495
2. Acylamide aminohydrolase, EC 3.5.1.4
   Benzamide + H2O -> benzoate + Ammonium  (cytoplasm)
   Genes: HJ92_RS11725 or HJ92_RS15040

Pentose and glucuronate interconversions
1. L-arabinitol:NADP oxidoreductase, EC 1.1.1.21
   L-arabinitol + NADP+ <-> L-arabinose + H+ + NADPH  (cytoplasm)
   Genes: HJ92_RS11095 or HJ92_RS19940
2. L-ribulose-5-phosphate 3-epimerase
   L-Ribulose 5-phosphate <-> L-Xylulose 5-phosphate  (cytoplasm)
   Genes: 1001719.3.2835_38.peg

Oxidative phosphorylation
1. Cytochrome Cbb3 oxidase (Ubiquinol), EC 1.10.3.10
   4 H+ [cytoplasm] + 0.5 O2 [cytoplasm] + Ubiquinol-8 [cytoplasm] -> H2O [cytoplasm] + 4 H+ [extracellular] + Ubiquinone-8 [cytoplasm]
   Genes: 1001719.3.1575_5.peg or 1001719.3.1576_8.peg or 1001719.3.1583_7.peg or 1001719.3.2607_6.peg or 1001719.3.2795_7.peg or 1001719.3.3457_6.peg or 1001719.3.625_6.peg
2. Inorganic Diphosphatase, EC 3.6.1.1
   H2O + Diphosphate -> H+ + 2 phosphate  (cytoplasm)
   Genes: HJ92_RS14370

Others
1. NG,NG-Dimethyl-L-arginine dimethylamidohydrolase, EC 3.5.3.18
   NG,NG-Dimethyl-L-arginine + H2O <-> L-citrulline + Dimethylamine  (cytoplasm)
   Genes: HJ92_RS06340
2. Peptide-methionine thioredoxin-disulfide S-oxidoreductase
   H2O + Peptide-L-methionine + Oxidized thioredoxin <-> Peptide-L-methionine (R)-S-oxide + Reduced thioredoxin  (cytoplasm)
   Genes: HJ92_RS22315 or HJ92_RS10910

Nucleotide sugar metabolism
1. Glucose-1-Phosphate Thymidylyltransferase, EC 2.7.7.24
   dTTP + D-Glucose 1-phosphate + H+ -> dTDP-glucose(2-) + Diphosphate  (cytoplasm)
   Genes: HJ92_RS04965
2. DTDPglucose 4, 6-Dehydratase, EC 4.2.1.46
   dTDP-glucose(2-) -> dTDP-4-dehydro-6-deoxy-alpha-D-glucose(2-) + H2O  (cytoplasm)
   Genes: HJ92_RS06875

tRNA Charging
1. glutamyl-tRNA reductase, EC 1.2.1.70
   L-Glutamyl-tRNA(Glu) + H+ + NADPH -> L-Glutamate 1-semialdehyde + NADP+ + tRNA (Glu)  (cytoplasm)
   Genes: HJ92_RS05555
2. Glutamyl-tRNA synthetase, EC 6.1.1.17
   ATP + L-glutamate + tRNA (Glu) -> AMP + L-Glutamyl-tRNA(Glu) + Diphosphate  (cytoplasm)
   Genes: HJ92_RS09245

Ascorbate and aldarate metabolism
1. L-gulono-1,4-lactone oxidase (EC 1.1.3.8)
   L-ascorbate + H+ <-> L-xylo-Hexulonolactone  (cytoplasm)
   Genes: HJ92_RS00400
2. L-gulono-1,4-lactone oxidase (EC 1.1.3.8)
   L-gulono-1,4-lactone + O2 -> Hydrogen peroxide + L-xylo-Hexulonolactone  (cytoplasm)
   Genes: HJ92_RS00400

Miscellaneous
1. Carboxylic Acid Dissociation, EC 4.2.1.1
   CO2 + H2O <-> H+ + Bicarbonate  (cytoplasm)
   Genes: HJ92_RS04900 or HJ92_RS13145 or HJ92_RS10225 or HJ92_RS14900 or HJ92_RS09675 or HJ92_RS14165 or HJ92_RS12540

Selenoamino acid metabolism
1. Cystathionine Gamma-Lyase, EC 4.4.1.1
   H2O + selenomethionine <-> 2-Oxobutanoate + Methaneselenol + Ammonium  (cytoplasm)
   Genes: 1001719.3.3350.peg or 1001719.3.782.peg

Biosynthesis of siderophore group nonribosomal peptides
1. isochorismatase, EC 3.3.2.1
   H2O + Isochorismate -> 2,3-Dihydro-2,3-dihydroxybenzoate + Pyruvate  (cytoplasm)
   Genes: HJ92_RS08580

Squalene and cholesterol synthesis
1. Isopentenyl-Diphosphate D-Isomerase, EC 5.3.3.2
   Isopentenyl diphosphate <-> Dimethylallyl diphosphate  (cytoplasm)
   Genes: HJ92_RS09530

Benzoate degradation
1. 3-oxoadipate enol-lactone hydrolase, EC 3.1.1.24
   5-Oxo-4,5-dihydrofuran-2-acetate + H2O -> 3-Oxoadipate + H+  (cytoplasm)
   Genes: HJ92_RS23960 or HJ92_RS06140
2. 2-Carboxy-2,5-dihydro-5-oxofuran-2-acetate lyase (decyclizing), EC 5.5.1.2
   2-Carboxy-2,5-dihydro-5-oxofuran-2-acetate <-> 3-Carboxy-cis,cis-muconate + H+  (cytoplasm)
   Genes: HJ92_RS24230

Lipopolysaccharide biosynthesis
1. dTDP-4-dehydrorhamnose reductase, reversible, EC 1.1.1.133
   dTDP-4-dehydro-6-deoxy-L-mannose(2-) + H+ + NADPH <-> dTDP-L-rhamnose + NADP+  (cytoplasm)
   Genes: HJ92_RS07680